Ascorbate and aldarate metabolism in an organism or community that the file does not name
Subsystem of Mycobacterium_SEED_model (GalanVE/MeIA_2025_Bioinformatica), a genome-scale metabolic model of an organism or community that the file does not name. It holds 4 reactions and 3 genes.
The model file names no subsystems; reactions are grouped by the subsystem or pathway that their identifiers have in BiGG, VMH, KEGG or MetaCyc, so a group may be only a fragment of its pathway.

1. L gulono 1 4 lactone oxygen 2 oxidoreductase, EC 1.1.3.8
   O2 + L-Gulonolactone => H2O2 + L-xylo-Hexulonolactone  (cytosol_0)
   Genes: fig|6666666.1447716.peg.109

2. rxn00449, EC 1.1.3.8
   L-Ascorbate + H+ <=> L-xylo-Hexulonolactone  (cytosol_0)
   Genes: fig|6666666.1447716.peg.109

3. galactarate hydro lyase 5 dehydro 4 deoxy D glucarate forming, EC 4.2.1.42
   D-Mucic acid => H2O + 5-Dehydro-4-deoxy-D-glucarate  (cytosol_0)
   Genes: fig|6666666.1447716.peg.3844

4. rxn07493, EC 2.7.7.-, 2.7.7.69
   Phosphate + H+ + GDP-L-galactose <=> GDP + L-Galactose 1-phosphate  (cytosol_0)
   Genes: fig|6666666.1447716.peg.5011

Genes: fig|6666666.1447716.peg.109, fig|6666666.1447716.peg.3844, fig|6666666.1447716.peg.5011